CoA synthesis in Bacillus cereus Rock1 15
Subsystem of AGORA2 Bacillus cereus Rock1 15, a genome-scale metabolic model of Bacillus cereus Rock1 15, version 2.01. It holds 12 reactions and 15 genes.

1. acyl-carrier protein synthase (ACPS1), EC 2.7.8.7
   apoprotein + Coenzyme A => acyl carrier protein + proton + adenosine 3,5-bismonophosphate(4-)  (cytosol)
   Genes: BCERE0018_RS01145

2. ATP:Pantothenate 4-Phosphotransferase (r0578), EC 2.7.1.33
   ATP + pantetheine <=> ADP + proton + Pantetheine 4-phosphate  (cytosol)
   Genes: 526982.3.1793_9.peg or 526982.3.4035_8.peg

3. Phosphopantetheine Adenylyltransferase (Ec 2.7.7.3) (PTPAT)
   ATP + proton + Pantetheine 4-phosphate => Dephospho-CoA + Diphosphate  (cytosol)
   Genes: 526982.3.5102_15.peg or 526982.3.992_16.peg

4. Dephospho Coenzyme A Kinase (DPCOAK), EC 2.7.1.24
   ATP + Dephospho-CoA => ADP + Coenzyme A + proton  (cytosol)
   Genes: 526982.3.5777_12.peg

5. 2 dehydropantoate formaldehyde lyase 3 methyl 2 oxobutanoate forming (2DHPL)
   2-Dehydropantoate <=> 3-methyl-2-oxobutanoate + formaldehyde  (cytosol)
   Genes: BCERE0018_RS01595

6. 3-methyl-2-oxobutanoate hydroxymethyltransferase (MOHMT), EC 2.1.2.11
   3-methyl-2-oxobutanoate + Water + 5,10-Methylenetetrahydrofolate => 2-Dehydropantoate + 5,6,7,8-Tetrahydrofolate  (cytosol)
   Genes: 526982.3.2705.peg

7. 2-dehydropantoate 2-reductase (DPR), EC 1.1.1.169
   2-Dehydropantoate + proton + Nicotinamide adenine dinucleotide phosphate - reduced => Nicotinamide adenine dinucleotide phosphate + (R)-Pantoate  (cytosol)
   Genes: 526982.3.2982.peg or 526982.3.5093.peg

8. pantothenate synthase (PANTS), EC 6.3.2.1
   beta-alanine + ATP + (R)-Pantoate => AMP + proton + (R)-Pantothenate + Diphosphate  (cytosol)
   Genes: 526982.3.2706.peg

9. Pantothenate Kinase (PNTK), EC 2.7.1.33
   ATP + (R)-Pantothenate => D-4-Phosphopantothenate + ADP + proton  (cytosol)
   Genes: 526982.3.1793_9.peg or 526982.3.4035_8.peg

10. Phosphopantothenate-Cysteine Ligase (PPNCL3), EC 6.3.2.-, 6.3.2.5
   D-4-Phosphopantothenate + ATP + L-cysteine => N-((R)-4-Phosphopantothenoyl)-L-cysteine + AMP + proton + Diphosphate  (cytosol)
   Genes: BCERE0018_RS13540 or BCERE0018_RS18340

11. Phosphopantothenoylcysteine Decarboxylase (PPCDC), EC 4.1.1.36
   N-((R)-4-Phosphopantothenoyl)-L-cysteine + proton => Carbon dioxide + Pantetheine 4-phosphate  (cytosol)
   Genes: 526982.3.5042.peg

12. (R)-4-Phosphopantothenate:L-Cysteine Ligase Ec:6.3.2.5 (r0671)
   D-4-Phosphopantothenate + CTP + L-cysteine => N-((R)-4-Phosphopantothenoyl)-L-cysteine + CMP + proton + Diphosphate  (cytosol)
   Genes: 526982.3.4059.peg or 526982.3.5042.peg